AGORA2 Acinetobacter baumannii ACICU: Pentose and glucuronate interconversions
Organism: Acinetobacter baumannii ACICU
4 reactions and 6 genes.

- 2,5-Dioxopentanoate + Water + Nicotinamide adenine dinucleotide phosphate ⇌ 2-Oxoglutarate + 2 proton + Nicotinamide adenine dinucleotide phosphate - reduced in the cytosol. 2,5-dioxopentanoate:NADP+ 5-oxidoreductase (EC 1.2.1.3, 1.2.1.26), encoded by ACICU_RS06790 or ACICU_RS09790 or ACICU_RS09490.
- D-ribulose 5-phosphate(2-) ⇌ D-Arabinose 5-phosphate in the cytosol. arabinose-5-phosphate isomerase (EC 5.3.1.13), encoded by ACICU_RS06285.
- L-Ribulose 5-phosphate ⇌ L-Xylulose 5-phosphate in the cytosol. L-ribulose-5-phosphate 3-epimerase (EC 5.1.3.22, 5.-.-.-), encoded by 405416.6.749_38.peg.
- D-Xylonate → 2-Dehydro-3-deoxy-D-xylonate + Water in the cytosol. D-Xylonate hydro-lyase (EC 4.2.1.82), encoded by ACICU_RS09485.

Genes: ACICU_RS06790, ACICU_RS09790, ACICU_RS09490, ACICU_RS06285, 405416.6.749_38.peg, ACICU_RS09485